KBase model GCF_000224085.1: Ubiquinone and other terpenoid-quinone biosynthesis
Organism: Allomuricauda ruestringensis DSM 13258
15 reactions and 11 genes.
The model file names no subsystems; reactions are grouped by the subsystem or pathway that their identifiers have in BiGG, VMH, KEGG or MetaCyc, so a group may be only a fragment of its pathway.

1. L-Tyrosine:2-oxoglutarate aminotransferase (rxn00527_c0), EC 2.6.1.1, 2.6.1.5, 2.6.1.57
   2-Oxoglutarate + L-Tyrosine <-> L-Glutamate + p-hydroxyphenylpyruvate  (cytosol)
   Genes: (MURRU_RS09740 and MURRU_RS10110 and MURRU_RS10375) or MURRU_RS09740 or (MURRU_RS08960 and MURRU_RS15440)
   KEGG R00734

2. 4-Hydroxyphenylpyruvate:oxygen oxidoreductase (hydroxylating,decarboxylating) (rxn01827_c0), EC 1.13.11.27
   O2 + p-hydroxyphenylpyruvate <-> CO2 + Homogentisate  (cytosol)
   Genes: MURRU_RS08990
   KEGG R02521

3. Chorismate hydroxymutase (rxn01258_c0), EC 5.4.4.2, 5.4.99.6
   Chorismate <-> Isochorismate  (cytosol)
   Genes: MURRU_RS14740 or MURRU_RS14740
   KEGG R01717

4. 2-succinyl-5-enolpyruvyl-6-hydroxy-3-cyclohexene-1-carboxylate synthase (rxn11702_c0), EC 2.2.1.9
   2-Oxoglutarate + H+ + Isochorismate -> CO2 + 2-Succinyl-5-enolpyruvyl-6-hydroxy-3-cyclohexene-1-carboxylate  (cytosol)
   Genes: MURRU_RS14745
   KEGG R08165

5. 2-succinyl-6-hydroxy-2,4-cyclohexadiene-1-carboxylate synthase (rxn11703_c0), EC 4.2.99.20
   2-Succinyl-5-enolpyruvyl-6-hydroxy-3-cyclohexene-1-carboxylate -> Pyruvate + SHCHC  (cytosol)
   KEGG R08166

6. (1R,6R)-6-hydroxy-2-succinylcyclohexa-2,4-diene-1-carboxylate hydrolyase (2-succinylbenzoate-forming) (rxn02832_c0), EC 4.2.1.113
   SHCHC -> H2O + Succinylbenzoate  (cytosol)
   Genes: MURRU_RS14780
   KEGG R04031

7. O-Succinylbenzoate:CoA ligase (AMP-forming) (rxn02831_c0), EC 6.2.1.26
   ATP + CoA + Succinylbenzoate -> PPi + AMP + H+ + Succinylbenzoyl-CoA  (cytosol)
   Genes: MURRU_RS14790
   KEGG R04030

8. O-Succinylbenzoyl-CoA 1,4-dihydroxy-2-naphthoate-lyase (rxn02898_c0), EC 4.1.3.36
   Succinylbenzoyl-CoA -> CoA + 1-4-Dihydroxy-2-naphthoate  (cytosol)
   Genes: MURRU_RS00270
   KEGG R04150

9. 4-(2-carboxyphenyl)-4-oxobutanoyl-CoA dehydratase (cyclizing) (rxn05024_c0), EC 4.1.3.36
   H+ + Succinylbenzoyl-CoA -> H2O + 1,4-Dihydroxy-2-naphthoyl-CoA  (cytosol)
   Genes: MURRU_RS00270
   KEGG R07263

10. rxn03397_c0, EC 2.1.1.201
   S-Adenosyl-L-methionine + 2-Octaprenyl-6-methoxy-1,4-benzoquinone -> S-Adenosyl-homocysteine + H+ + 2-Octaprenyl-3-methyl-6-methoxy-1,4-benzoquinone  (cytosol)
   KEGG R04990

11. 2-Octaprenyl-3-methyl-6-methoxy-1,4-benzoquinone ,NADPH2:oxygen oxidoreductase (rxn04139_c0), EC 1.14.13.-
   NADPH + O2 + H+ + 2-Octaprenyl-3-methyl-6-methoxy-1,4-benzoquinone -> H2O + NADP + 2-Octaprenyl-3-methyl-5-hydroxy-6-methoxy-1,4-benzoquinone  (cytosol)
   KEGG R06146

12. 3-demethylubiquinone-9 3-o-methyltransferase (rxn11946_c0), EC 2.1.1.64
   S-Adenosyl-L-methionine + 2-Octaprenyl-3-methyl-5-hydroxy-6-methoxy-1,4-benzoquinone -> S-Adenosyl-homocysteine + H+ + Ubiquinone-8  (cytosol)
   KEGG R05614

13. S-adenosyl-L-methionine:3-(all-trans-octaprenyl)benzene-1,2-diol 2-O-methyltransferase (rxn03395_c0), EC 2.1.1.222
   S-Adenosyl-L-methionine + 2-Octaprenyl-6-hydroxyphenol -> S-Adenosyl-homocysteine + H+ + 2-Octaprenyl-6-methoxyphenol  (cytosol)
   KEGG R04988

14. all-trans-octaprenyl-diphosphate:4-hydroxybenzoate 3-octaprenyltransferase (rxn03893_c0), EC 2.5.1.-, 2.5.1.39
   4-Hydroxybenzoate + Farnesylfarnesylgeraniol -> PPi + H+ + 3-Octaprenyl-4-hydroxybenzoate  (cytosol)
   KEGG R05615

15. 3-octaprenyl-4-hydroxybenzoate carboxy-lyase (rxn03393_c0), EC 4.1.1.-
   H+ + 3-Octaprenyl-4-hydroxybenzoate -> CO2 + 2-Octaprenylphenol  (cytosol)
   KEGG R04986